AGORA 1.03 Campylobacter rectus RM3267: Pyruvate metabolism
Organism: Campylobacter rectus RM3267
8 reactions and 9 genes.

reaction | equation | compartment | EC | gene rule | PMID
ACCOACL: Acetyl-CoA:carbon-dioxide ligase (ADP-forming) | Acetyl-CoA + Carboxybiotin-carboxyl-carrier protein -> Holocarboxylase (biotin covalent bound to Lys residue of apoC) + Malonyl-CoA | cytosol | - | g.2258.peg.1231 and g.2258.peg.2483 | -
ACKr: acetate kinase | acetate + ATP <-> Acetyl phosphate + ADP | cytosol | 2.7.2.1, 2.7.2.15 | g.2258.peg.2159 | -
PTAr: phosphotransacetylase | Acetyl-CoA + hydrogenphosphate <-> Acetyl phosphate + Coenzyme A | cytosol | 2.3.1.8 | g.2258.peg.2022 | -
ALCD4: alcohol dehydrogenase (butanol) | butanol + Nicotinamide adenine dinucleotide <-> Butanal + proton + Nicotinamide adenine dinucleotide - reduced | cytosol | 1.1.1, 1.1.1.- | g.2258.peg.1723 and unknown gene | -
GLYOX: Hydroxyacylglutathione Hydrolase | Water + (R)-S-lactoylglutathionate(1-) -> Reduced glutathione + proton + (R)-lactate | cytosol | 3.1.2.6 | g.2258.peg.1677 | -
LCADi: Lactaldehyde Dehydrogenase | Water + (S)-lactaldehyde + Nicotinamide adenine dinucleotide -> 2 proton + (S)-lactate + Nicotinamide adenine dinucleotide - reduced | cytosol | 1.2.1.22 | g.2258.peg.2495 | -
ME2: Malic Enzyme (NADP) | (S)-malate(2-) + Nicotinamide adenine dinucleotide phosphate -> carbon dioxide + Nicotinamide adenine dinucleotide phosphate - reduced + pyruvate | cytosol | 1.1.1.40 | g.2258.peg.1966 | -
POR4: Pyruvate-flavodoxin oxidoreductase (EC 1.2.7.-) | Acetyl-CoA + carbon dioxide + Reduced ferredoxin <-> Coenzyme A + Oxidized ferredoxin + proton + pyruvate | cytosol | - | g.2258.peg.2342 | -